Cardiolipin Biosynthesis CL(a-13:0/i-20:0/a-25:0/i-18:0) (SMP0047937, PW048843)

Organism: Homo sapiens
Category: Disease

Description:
Cardiolipin (CL) is an important component of the inner mitochondrial membrane where it constitutes about 20% of the total lipid composition. It is essential for the optimal function of numerous enzymes that are involved in mitochondrial energy metabolism. (Wikipedia) Cardiolipin biosynthesis occurs mainly in the mitochondria, but there also exists an alternative synthesis route for CDP-diacylglycerol that takes place in the endoplasmic reticulum. This second route may supplement this pathway. All membrane-localized enzymes are coloured dark green in the image. First, dihydroxyacetone phosphate (or glycerone phosphate) from glycolysis is used by the cytosolic enzyme glycerol-3-phosphate dehydrogenase [NAD(+)] to synthesize sn-glycerol 3-phosphate. Second, the mitochondrial outer membrane enzyme glycerol-3-phosphate acyltransferase esterifies an acyl-group to the sn-1 position of sn-glycerol 3-phosphate to form 1-acyl-sn-glycerol 3-phosphate (lysophosphatidic acid or LPA). Third, the enzyme 1-acyl-sn-glycerol-3-phosphate acyltransferase converts LPA into phosphatidic acid (PA or 1,2-diacyl-sn-glycerol 3-phosphate) by esterifying an acyl-group to the sn-2 position of the glycerol backbone. PA is then transferred to the inner mitochondrial membrane to continue cardiolipin synthesis. Fourth, magnesium-dependent phosphatidate cytidylyltransferase catalyzes the conversion of PA into CDP-diacylglycerol. Fifth, CDP-diacylglycerol--glycerol-3-phosphate 3-phosphatidyltransferase synthesizes phosphatidylglycerophosphate (PGP). Sixth, phosphatidylglycerophosphatase and protein-tyrosine phosphatase dephosphorylates PGP to form phosphatidylglycerol (PG). Last, cardiolipin synthase catalyzes the synthesis of cardiolipin by transferring a phosphatidyl group from a second CDP-diacylglycerol to PG. It requires a divalent metal cation cofactor. Newly synthesized cardiolipins undergo remodeling, a process carried out by the enzyme tafazzin. A mutated tafazzin gene disrupts this post-synthetic remodeling and causes Barth syndrome (BTHS), an X-linked human disease (PMID: 16973164). BTHS patients seem to lack acyl specificity and consequently, many potential cardiolipin species can exist (PMID: 16226238).

Proteins:
Phosphatidate cytidylyltransferase 2 (CDS2, O95674); Cardiolipin synthase (CRLS1, Q9UJA2); CDP-diacylglycerol--glycerol-3-phosphate 3-phosphatidyltransferase, mitochondrial (PGS1, Q32NB8); Glycerol-3-phosphate acyltransferase 1, mitochondrial (GPAM, Q9HCL2); Glycerol-3-phosphate dehydrogenase [NAD(+)], cytoplasmic (GPD1, P21695); Phosphatidylglycerophosphatase and protein-tyrosine phosphatase 1 (PTPMT1, Q8WUK0); 1-acyl-sn-glycerol-3-phosphate acyltransferase epsilon (AGPAT5, Q9NUQ2)

Metabolites:
Anteisotridecanoyl-CoA; CDP-DG(a-13:0/i-20:0); CDP-DG(a-25:0/i-18:0); CL(a-13:0/i-20:0/a-25:0/i-18:0); Coenzyme A; Cytidine monophosphate; Cytidine triphosphate; Dihydroxyacetone phosphate; Glycerol 3-phosphate; Hydrogen Ion; Isoeicosanoyl-CoA; LPA(a-13:0/0:0); NAD; NADH; PA(a-13:0/i-20:0); PG(a-13:0/i-20:0); PGP(a-13:0/i-20:0); Phosphate; Pyrophosphate; Water

Reactions and transport:
1. NADH + Dihydroxyacetone phosphate + Hydrogen Ion => NAD + Glycerol 3-phosphate; catalysed by Glycerol-3-phosphate dehydrogenase [NAD(+)], cytoplasmic (GPD1)
2. Anteisotridecanoyl-CoA + Glycerol 3-phosphate => Coenzyme A + LPA(a-13:0/0:0); catalysed by Glycerol-3-phosphate acyltransferase 1, mitochondrial (GPAM)
3. LPA(a-13:0/0:0) + Isoeicosanoyl-CoA => Coenzyme A + PA(a-13:0/i-20:0); catalysed by 1-acyl-sn-glycerol-3-phosphate acyltransferase epsilon (AGPAT5)
4. Cytidine triphosphate + PA(a-13:0/i-20:0) => CDP-DG(a-13:0/i-20:0) + Pyrophosphate; catalysed by Phosphatidate cytidylyltransferase 2 (CDS2); EC 2.7.7.41
5. CDP-DG(a-13:0/i-20:0) + Glycerol 3-phosphate => Cytidine monophosphate + PGP(a-13:0/i-20:0); catalysed by CDP-diacylglycerol--glycerol-3-phosphate 3-phosphatidyltransferase, mitochondrial (PGS1); EC 2.7.8.5
6. Water + PGP(a-13:0/i-20:0) => PG(a-13:0/i-20:0) + Phosphate; catalysed by Phosphatidylglycerophosphatase and protein-tyrosine phosphatase 1 (PTPMT1)
7. PG(a-13:0/i-20:0) + CDP-DG(a-25:0/i-18:0) => Cytidine monophosphate + CL(a-13:0/i-20:0/a-25:0/i-18:0); catalysed by Cardiolipin synthase (CRLS1)

Linked pathways:
Glycolysis via Dihydroxyacetone phosphate

References:
PMID 16678169, PMID 21173190, PMID 22409430, PMID 18238778, PMID 16460752, PMID 24549054, PMID 7772607, PMID 14702039, PMID 17974005